Lactobacillus helveticus strain LMG 22464 (Tjmoutinho/Lactobacillus): Retinol metabolism
Organism: Lactobacillus helveticus
4 reactions and 3 genes.
The model file names no subsystems; reactions are grouped by the subsystem or pathway that their identifiers have in BiGG, VMH, KEGG or MetaCyc, so a group may be only a fragment of its pathway.

1. Palmitoyl-CoA:retinol O-acyltransferase (rxn01701_c), EC 2.3.1.76
   Palmitoyl-CoA + Retinol <=> CoA + Retinol palmitate  (cytosol)
   Genes: 1587__SBML_DOT SBML_DOT__peg_._1226

2. Acyl-CoA:retinol O-acyltransferase (rxn06160_c), EC 2.3.1.76
   Retinol + Acyl-CoA <=> CoA + H+ + Retinyl ester  (cytosol)
   Genes: 1587__SBML_DOT SBML_DOT__peg_._1226

3. Retinol:NAD+ oxidoreductase (rxn01530_c), EC 1.1.1.1, 1.1.1.105
   NAD + Retinol <=> NADH + H+ + Retinal  (cytosol)
   Genes: 1587__SBML_DOT SBML_DOT__peg_._1789

4. Palmitoyl-CoA:retinol O-acyltransferase (rxn11892_c), EC 2.3.1.76
   Palmitoyl-CoA + 11-cis-Retinol <=> CoA + 11-cis-Retinyl palmitate  (cytosol)
   Genes: 1587__SBML_DOT SBML_DOT__peg_._1226